1299998.0 (lanl/friendlyNets): Glycine, serine and threonine metabolism
Organism: Tractidigestivibacter scatoligenes
21 reactions and 23 genes.
The model file names no subsystems; reactions are grouped by the subsystem or pathway that their identifiers have in BiGG, VMH, KEGG or MetaCyc, so a group may be only a fragment of its pathway.

1. ATP:L-aspartate 4-phosphotransferase (rxn00337_c0), EC 2.7.2.4
   ATP + L-Aspartate ⇌ 4-Phospho-L-aspartate + ADP  (cytosol)
   Genes: WP_059054690.1

2. L-Aspartate-4-semialdehyde:NADP+ oxidoreductase (phosphorylating) (rxn01643_c0), EC 1.2.1.11
   NADPH + H+ + 4-Phospho-L-aspartate → NADP + Phosphate + L-Aspartate4-semialdehyde  (cytosol)
   Genes: WP_059054689.1

3. L-Homoserine:NAD+ oxidoreductase (rxn01301_c0), EC 1.1.1.3
   L-Homoserine + NAD ⇌ NADH + H+ + L-Aspartate4-semialdehyde  (cytosol)
   Genes: WP_059054691.1

4. L-Homoserine:NADP+ oxidoreductase (rxn01302_c0), EC 1.1.1.3
   NADP + L-Homoserine ⇌ NADPH + H+ + L-Aspartate4-semialdehyde  (cytosol)
   Genes: WP_059054691.1

5. ATP:(R)-glycerate 3-phosphotransferase (rxn01102_c0), EC 2.7.1.31
   Glycerate + ATP → 3-Phosphoglycerate + ADP + H+  (cytosol)
   Genes: WP_059053967.1

6. 3-Phospho-D-glycerate:NAD+ 2-oxidoreductase (rxn01101_c0), EC 1.1.1.95
   NAD + 3-Phosphoglycerate ⇌ 3-Phosphonooxypyruvate + NADH + H+  (cytosol)
   Genes: WP_160327028.1 or WP_059052928.1 or WP_059053915.1 or WP_059054296.1

7. 3-Phosphoserine:2-oxoglutarate aminotransferase (rxn02914_c0), EC 2.6.1.52
   2-Oxoglutarate + phosphoserine ⇌ L-Glutamate + 3-Phosphonooxypyruvate  (cytosol)
   Genes: WP_059054298.1

8. ATP:L-homoserine O-phosphotransferase (rxn01300_c0), EC 2.7.1.39
   ATP + L-Homoserine → O-Phospho-L-homoserine + ADP + H+  (cytosol)
   Genes: WP_235810779.1 or WP_059052832.1

9. O-phospho-L-homoserine phosphate-lyase (adding water;L-threonine-forming) (rxn01069_c0), EC 4.2.3.1, 4.2.99.2
   H2O + O-Phospho-L-homoserine → Phosphate + L-Threonine  (cytosol)
   Genes: WP_059054692.1

10. L-threonine ammonia-lyase (2-oxobutanoate-forming) (rxn00737_c0), EC 4.3.1.19
   L-Threonine → 2-Oxobutyrate + NH3  (cytosol)
   Genes: WP_059055041.1

11. L-threonine acetaldehyde-lyase (glycine-forming) (rxn00541_c0), EC 4.1.2.5
   L-Threonine ⇌ Glycine + Acetaldehyde  (cytosol)
   Genes: WP_059055115.1

12. 5,10-Methylenetetrahydrofolate:glycine hydroxymethyltransferase (rxn00692_c0), EC 2.1.2.1
   H2O + Glycine + 5-10-Methylenetetrahydrofolate ⇌ Tetrahydrofolate + L-Serine  (cytosol)
   Genes: WP_059052419.1

13. L-serine ammonia-lyase (rxn00165_c0), EC 4.2.1.13, 4.3.1.17, 4.3.1.19
   L-Serine → Pyruvate + NH3  (cytosol)
   Genes: WP_059055673.1 or WP_059055041.1

14. L-serine hydro-lyase [adding 1-C-(indol-3-yl)glycerol 3-phosphate; L-tryptophan and glyceraldehyde-3-phosphate-forming] (rxn01964_c0), EC 4.2.1.20
   L-Serine + Indoleglycerol phosphate → H2O + L-Tryptophan + Glyceraldehyde3-phosphate  (cytosol)
   Genes: WP_268873228.1

15. L-serine hydro-lyase (adding homocysteine; L-cystathionine-forming) (rxn15167_c0), EC 4.2.1.22
   L-Serine + Homocysteine ⇌ (2R)-2-azaniumyl-4-{[(2R)-2-azaniumyl-2-carboxylatoethyl]sulfanyl}butanoate + H2O  (cytosol)
   Genes: WP_059053855.1

16. S-aminomethyldihydrolipoylprotein:(6S)-tetrahydrofolate aminomethyltransferase (ammonia-forming) (rxn06600_c0), EC 2.1.2.10
   S-Aminomethyldihydrolipoylprotein + Tetrahydrofolate → Dihydrolipolprotein + NH3 + 5-10-Methylenetetrahydrofolate  (cytosol)
   Genes: WP_059054633.1

17. L-Allothreonine acetaldehyde-lyase (rxn04142_c0), EC 4.1.2.48, 4.1.2.49, 4.1.2.5
   L-Allothreonine ⇌ Glycine + Acetaldehyde  (cytosol)
   Genes: WP_059055115.1

18. Succinyl-CoA:glycine C-succinyl-transferase(decarboxylating) (rxn00599_c0), EC 2.3.1.37
   Glycine + H+ + Succinyl-CoA → CoA + CO2 + 5-Aminolevulinate  (cytosol)

19. O-phospho-L-serine phosphohydrolase (rxn00420_c0), EC 3.1.3.3
   phosphoserine + H2O → Phosphate + L-Serine  (cytosol)
   Genes: WP_153001531.1

20. L-cystathionine cysteine-lyase (deaminating; 2-oxobutanoate-forming) (rxn00742_c0), EC 4.4.1.1
   H2O + Cystathionine → NH3 + L-Cysteine + 2-Oxobutyrate  (cytosol)
   Genes: WP_059053853.1

21. choline dehydrogenase (rxn10770_c0), EC 1.1.1.1
   NAD + Choline ⇌ Betaine aldehyde + NADH + H+  (cytosol)
   Genes: WP_082667270.1 or WP_059054742.1

Genes: WP_059055673.1, WP_059055041.1, WP_059054690.1, WP_059053967.1, WP_059052419.1, WP_059054691.1, WP_059054689.1, WP_235810779.1, WP_059052832.1, WP_153001531.1, WP_059054692.1, WP_160327028.1, WP_059052928.1, WP_059053915.1, WP_059054296.1, WP_059054633.1, WP_059053853.1, WP_059055115.1, WP_082667270.1, WP_059054742.1, WP_268873228.1, WP_059054298.1, WP_059053855.1